Pathway: Metabolic pathways - Burkholderia pseudomallei 1026b (part 11 of 11)
KEGG pathway bpz01100
Organism: Burkholderia pseudomallei 1026b (Prokaryotes > Bacteria > Betaproteobacteria > Burkholderia)
Genes are placed on KEGG's reference pathway by orthology. The organism may not use every step.
Only part of this genome's gene assignments is listed here.

Other genes on the map
  BP1026B_II0873: putative alternative L-fucose mutarotase [K29028; EC 5.1.3.29]
  BP1026B_II1930: FMN-dependent dehydrogenase [K29125; EC 1.1.5.15]

Modules complete in this genome
  Valine/isoleucine biosynthesis, pyruvate => valine / 2-oxobutanoate => isoleucine (M00019)
  Serine biosynthesis, glycerate-3P => serine (M00020)
  Shikimate pathway, phosphoenolpyruvate + erythrose-4P => chorismate (M00022)
  Tryptophan biosynthesis, chorismate => tryptophan (M00023)
  Phenylalanine biosynthesis, chorismate => phenylpyruvate => phenylalanine (M00024)
  Tetrahydrofolate biosynthesis, GTP => THF (M00126)
  Histidine biosynthesis, PRPP => histidine (M00026)
  Ornithine biosynthesis, glutamate => ornithine (M00028)
  Adenine ribonucleotide biosynthesis, IMP => ADP,ATP (M00049)
  Guanine ribonucleotide biosynthesis, IMP => GDP,GTP (M00050)
  Pyrimidine ribonucleotide biosynthesis, UMP => UDP/UTP,CDP/CTP (M00052)
  Deoxyribonucleotide biosynthesis, ADP/GDP/CDP/UDP => dATP/dGTP/dCTP/dUTP (M00053)
  Leucine degradation, leucine => acetoacetate + acetyl-CoA (M00036)
  beta-Oxidation, acyl-CoA synthesis (M00086)
  CMP-KDO biosynthesis, ribulose-5P => CMP-KDO (M00063)
  ADP-LDmanHep biosynthesis, sedoheptulose-7P => ADP-LDmanHep (M00064)
  Cytochrome bd ubiquinol oxidase (M00153)
  Tyrosine degradation, tyrosine => homogentisate (M00044)
  Histidine degradation, histidine => N-formiminoglutamate => glutamate (M00045)
  NADH:quinone oxidoreductase, prokaryotes (M00144)
  Succinate dehydrogenase, prokaryotes (M00149)
  Citrate cycle, first carbon oxidation, oxaloacetate => 2-oxoglutarate (M00010)
  Citrate cycle, second carbon oxidation, 2-oxoglutarate => oxaloacetate (M00011)
  Glyoxylate cycle (M00012)
  Glycolysis, core module involving three-carbon compounds (M00002)
  Gluconeogenesis, oxaloacetate => fructose-6P (M00003)
  Pentose phosphate pathway (Pentose phosphate cycle) (M00004)
  PRPP biosynthesis, ribose-5P => PRPP (M00005)
  Pentose phosphate pathway, oxidative phase, glucose-6P => ribulose-5P (M00006)
  Glycolysis (Embden-Meyerhof pathway), glucose => pyruvate (M00001)
  NAD biosynthesis, aspartate => quinolinate => NAD (M00115)
  Ubiquinone biosynthesis, prokaryotes, chorismate (+ polyprenyl-PP) => ubiquinol (M00117)
  Glutathione biosynthesis, glutamate => glutathione (M00118)
  Pantothenate biosynthesis, valine/L-aspartate => pantothenate (M00119)
  Pentose phosphate pathway, non-oxidative phase, fructose-6P => ribose-5P (M00007)
  Entner-Doudoroff pathway, glucose-6P => glyceraldehyde-3P + pyruvate (M00008)
  Citrate cycle (TCA cycle, Krebs cycle) (M00009)
  Proline biosynthesis, glutamate => proline (M00015)
  Lysine biosynthesis, succinyl-DAP pathway, aspartate => lysine (M00016)
  Threonine biosynthesis, aspartate => homoserine => threonine (M00018)
  Coenzyme A biosynthesis, pantothenate => CoA (M00120)
  Heme biosynthesis, plants and bacteria, glutamate => heme (M00121)
  Cobalamin biosynthesis, cobyrinate a,c-diamide => cobalamin (M00122)
  Biotin biosynthesis, pimeloyl-ACP/CoA => biotin (M00123)
  Acylglycerol degradation (M00098)
  Assimilatory sulfate reduction, sulfate => H2S (M00176)
  Homoprotocatechuate degradation, homoprotocatechuate => 2-oxohept-3-enedioate (M00533)
  Cytochrome bc1 complex respiratory unit (M00151)
  Cytochrome c oxidase, prokaryotes (M00155)
  UDP-Glc biosynthesis, Glc => UDP-Glc (M00549)
  Galactonate degradation, De Ley-Doudoroff pathway, galactonate => glycerate-3P (M00552)
  Betaine biosynthesis, choline => betaine (M00555)
  Glycine cleavage system (M00621)
  Cytochrome o ubiquinol oxidase (M00417)
  Assimilatory nitrate reduction, nitrate => ammonia (M00531)
  Dissimilatory nitrate reduction, nitrate => ammonia (M00530)
  Benzoate degradation, benzoate => catechol / methylbenzoate => methylcatechol (M00551)
  Catechol ortho-cleavage, catechol => 3-oxoadipate (M00568)
  Isoleucine biosynthesis, threonine => 2-oxobutanoate => isoleucine (M00570)
  F-type ATPase, prokaryotes and chloroplasts (M00157)
  Phosphate acetyltransferase-acetate kinase pathway, acetyl-CoA => acetate (M00579)
  Leucine biosynthesis, 2-oxoisovalerate => 2-oxoisocaproate (M00432)
  Fatty acid biosynthesis, elongation (M00083)
  CAM (Crassulacean acid metabolism), dark (M00168)
  Pyruvate oxidation, pyruvate => acetyl-CoA (M00307)
  beta-Oxidation (M00087)
  Phosphatidylcholine (PC) biosynthesis, PE => PC (M00091)
  Phosphatidylethanolamine (PE) biosynthesis, PA => PS => PE (M00093)
  Arginine biosynthesis, ornithine => arginine (M00844)
  dTDP-L-Rha biosynthesis, Glc-1P => dTDP-L-Rha (M00793)
  Arginine succinyltransferase pathway, arginine => glutamate (M00879)
  Lipoic acid biosynthesis, plants and bacteria, octanoyl-ACP => dihydrolipoyl-E2/H (M00881)
  Molybdenum cofactor biosynthesis, GTP => molybdenum cofactor (M00880)
  Pyrimidine deoxyribonucleotide biosynthesis, UDP => dTTP (M00938)
  Betaine degradation, bacteria, betaine => pyruvate (M00975)
  Proline degradation, proline => glutamate (M00970)
  Guanine ribonucleotide degradation, GMP => Urate (M00959)
  UDP-GlcNAc biosynthesis, prokaryotes, Fru-6P => UDP-GlcNAc (M00909)
  Adenine ribonucleotide degradation, AMP => Urate (M00958)
  Thiamine salvage pathway, HMP/HET => TMP (M00899)
  UDP-MurNAc biosynthesis, Fru-6P => UDP-MurNAc (M00995)
  GDP-DDmanHep biosynthesis, sedoheptulose-7P => GDP-DDmanHep (M01028)
  PreQ1 biosynthesis, GTP => 7-Aminomethyl-7-deazaguanine (M00988)
  GDP-D-Rha4N biosynthesis, Fru-6P => GDP-D-Rha4N (M01006)
  UDP-MurNAc biosynthesis, anhMurNAc => UDP-MurNAc (M00996)
  Methylcitrate cycle (M00982)
  GDP-Man biosynthesis, Fru-6P => GDP-Man (M01000)
  GDP-D-Rha biosynthesis, GDP-Man => GDP-D-Rha (M01018)
  GDP-6-deoxy-Tal biosynthesis, GDP-Man => GDP-6-deoxy-Tal (M01019)

Related pathways
  Glycolysis / Gluconeogenesis; Citrate cycle (TCA cycle); Pentose phosphate pathway; Pentose and glucuronate interconversions; Fructose and mannose metabolism; Galactose metabolism; Ascorbate and aldarate metabolism; Fatty acid biosynthesis; Fatty acid degradation; Mycolic acid biosynthesis; Steroid biosynthesis; Ubiquinone and other terpenoid-quinone biosynthesis; Oxidative phosphorylation; Arginine biosynthesis; Purine metabolism; Pyrimidine metabolism; Alanine, aspartate and glutamate metabolism; Glycine, serine and threonine metabolism; Monobactam biosynthesis; Cysteine and methionine metabolism; Valine, leucine and isoleucine degradation; Valine, leucine and isoleucine biosynthesis; Lysine biosynthesis; Lysine degradation; Penicillin and cephalosporin biosynthesis; Arginine and proline metabolism; Carbapenem biosynthesis; Histidine metabolism; Tyrosine metabolism; Phenylalanine metabolism; Chlorocyclohexane and chlorobenzene degradation; Benzoate degradation; Fluorobenzoate degradation; Tryptophan metabolism; Phenylalanine, tyrosine and tryptophan biosynthesis; Novobiocin biosynthesis; Phenazine biosynthesis; beta-Alanine metabolism; Taurine and hypotaurine metabolism; Phosphonate and phosphinate metabolism; Selenocompound metabolism; Cyanoamino acid metabolism; D-Amino acid metabolism; Glutathione metabolism; Starch and sucrose metabolism; Other glycan degradation; Amino sugar and nucleotide sugar metabolism; Streptomycin biosynthesis; Polyketide sugar unit biosynthesis; Acarbose and validamycin biosynthesis; Lipopolysaccharide biosynthesis; O-Antigen nucleotide sugar biosynthesis; Exopolysaccharide biosynthesis; Peptidoglycan biosynthesis; Teichoic acid biosynthesis; Glycerolipid metabolism; Inositol phosphate metabolism; Glycerophospholipid metabolism; alpha-Linolenic acid metabolism; Sphingolipid metabolism; Pyruvate metabolism; Dioxin degradation; Xylene degradation; Toluene degradation; Chloroalkane and chloroalkene degradation; Naphthalene degradation; Aminobenzoate degradation; Glyoxylate and dicarboxylate metabolism; Propanoate metabolism; Styrene degradation; Butanoate metabolism; C5-Branched dibasic acid metabolism; One carbon pool by folate; Methane metabolism; Carbon fixation by Calvin cycle; Other carbon fixation pathways; Thiamine metabolism; Riboflavin metabolism; Vitamin B6 metabolism; Nicotinate and nicotinamide metabolism; Pantothenate and CoA biosynthesis; Biotin metabolism; Lipoic acid metabolism; Folate biosynthesis; Atrazine degradation; Porphyrin metabolism; Terpenoid backbone biosynthesis; Limonene degradation; Carotenoid biosynthesis; Pinene, camphor and geraniol degradation; Sesquiterpenoid and triterpenoid biosynthesis; Nitrogen metabolism; Sulfur metabolism; Caprolactam degradation; Degradation of flavonoids; Steroid degradation; Biosynthesis of various alkaloids; Biosynthesis of various other secondary metabolites; Biosynthesis of various antibiotics; Biosynthesis of various plant secondary metabolites; Biosynthesis of unsaturated fatty acids; Biosynthesis of siderophore group nonribosomal peptides
